One subsystem of Prokaryote_Universal (emmamglass/reconstructor), a genome-scale metabolic model of an organism or community that the file does not name: 3 reactions.
The model file names no subsystems; reactions are grouped by the subsystem or pathway that their identifiers have in BiGG, VMH, KEGG or MetaCyc, so a group may be only a fragment of its pathway.

- Farnesyldiphosphate -> PPi + H+ + 1-methyl-4-[(2R)-6-methylhept-5-en-2-yl]cyclohexa-1,3-diene in the cytosol. (2E,6E)-farnesyl-diphosphate diphosphate-lyase (cyclizing, gamma-curcumene-forming) (EC 4.2.3.94), no gene assigned.
- Farnesyldiphosphate -> PPi + 3 H+ + 1-(1,5-dimethyl-4-hexenyl)-4-methylbenzene in the cytosol. RXN-10597, no gene assigned.
- Farnesyldiphosphate -> PPi + H+ + (-)-beta-curcumene in the cytosol. (-)-beta-curcumene synthase (EC 4.3.2.-), no gene assigned.

Subsystem: curcumene biosynthesis